Cholesterol metabolism in Enterococcus faecalis SF350
Subsystem of AGORA2 Enterococcus faecalis SF350, a genome-scale metabolic model of Enterococcus faecalis SF350, version 2.01. It holds 4 reactions and 5 genes.

1. Dimethylallyltranstransferase (DMATT), EC 2.5.1.1
   Dimethylallyl diphosphate + Isopentenyl diphosphate -> Geranyl diphosphate + Diphosphate  (cytosol)
   Genes: unknown genes and WUG_RS20015 and unknown gene

2. Geranyltranstransferase (GRTT), EC 2.5.1.10
   Geranyl diphosphate + Isopentenyl diphosphate -> Farnesyl diphosphate + Diphosphate  (cytosol)
   Genes: unknown gene and WUG_RS20015 and unknown genes

3. Farnesyltranstransferase (FRTT), EC 2.5.1.29
   Farnesyl diphosphate + Isopentenyl diphosphate -> 2-trans,6-trans,10-trans-geranylgeranyl diphosphate(3-) + Diphosphate  (cytosol)
   Genes: (WUG_RS16120 or WUG_RS08935) or WUG_RS16125

4. Farnesyltranstransferase (Trans, Trans, Cis-Geranylgeranyl Diphosphate-Generating) (FT), EC 2.5.1.-
   Farnesyl diphosphate + Isopentenyl diphosphate -> Diphosphate + trans,trans,cis-Geranylgeranyl diphosphate  (cytosol)
   Genes: WUG_RS10205

Genes: WUG_RS20015, WUG_RS16120, WUG_RS08935, WUG_RS16125, WUG_RS10205